Phospholipid Biosynthesis CL(15:0cycw5/17:0cycw7/14:0/17:0cycw7) (SMP0001159, PW001143)

Organism: Escherichia coli
Category: Metabolite Pathway / Metabolic

Summary:
Phospholipids are membrane components in E. coli. The major phospholipids of E. coli are phosphatidylethanolamine, phosphatidylglycerol, and cardiolipin. All phospholipids contain sn-glycerol-3-phosphate esterified with fatty acids at the sn-1 and sn-2 positions. The reaction starts from a glycerone phosphate (dihydroxyacetone phosphate) produced in glycolysis. The glycerone phosphate is transformed into an sn-glycerol 3-phosphate (glycerol 3 phosphate) by NADPH-driven glycerol-3-phosphate dehydrogenase. sn-Glycerol 3-phosphate is transformed to a 1-acyl-sn-glycerol 3-phosphate (lysophosphatidic acid). This can be achieved by an sn-glycerol-3-phosphate acyltransferase that interacts either with a long-chain acyl-CoA or with an acyl-[acp]. The 1-acyl-sn-glycerol 3-phosphate is transformed into a 1,2-diacyl-sn-glycerol 3-phosphate (phosphatidic acid) through a 1-acylglycerol-3-phosphate O-acyltransferase. This compound is then converted into a CPD-diacylglycerol through a CTP phosphatidate cytididyltransferase. CPD-diacylglycerol can be transformed either into an L-1-phosphatidylserine or an L-1-phosphatidylglycerol-phosphate through a phosphatidylserine synthase or a phosphatidylglycerophosphate synthase, respectively. The L-1-phosphatidylserine transforms into L-1-phosphatidylethanolamine through a phosphatidylserine decarboxylase. On the other hand, L-1-phosphatidylglycerol-phosphate gets transformed into an L-1-phosphatidyl-glycerol through a phosphatidylglycerophosphatase. These 2 products combine to produce a cardiolipin and an ethanolamine. The L-1 phosphatidyl-glycerol can also interact with cardiolipin synthase resulting in a glycerol and a cardiolipin.

Steps:
1. Dihydroxyacetone phosphate + Hydrogen Ion + NADPH => NADP + Glycerol 3-phosphate; catalyst: glycerol-3-phosphate dehydrogenase (aerobic) (gpsA); EC 1.1.1.94
2. Acyl carrier protein (acpP) + Glycerol 3-phosphate => Acyl carrier protein (acpP) + LPA(18:1(9Z)/0:0); catalyst: Glycerol-3-phosphate acyltransferase (plsB)
3. LPA(18:1(9Z)/0:0) + Stearoyl-CoA => Coenzyme A + DG(19:1(9Z)/18:1(9Z)/0:0); catalyst: 1-acyl-sn-glycerol-3-phosphate acyltransferase (plsC)
4. Cytidine triphosphate + Hydrogen Ion + DG(19:1(9Z)/18:1(9Z)/0:0) => CDP-DG(19:1(9Z)/18:1(9Z)) + Pyrophosphate; catalyst: Phosphatidate cytidylyltransferase (cdsA)
5. CDP-DG(19:1(9Z)/18:1(9Z)) + Glycerol 3-phosphate => Cytidine monophosphate + Hydrogen Ion + PGP(18:1(9Z)/18:1(9Z)); catalyst: CDP-diacylglycerol--glycerol-3-phosphate 3-phosphatidyltransferase (pgsA)
6. CDP-DG(19:1(9Z)/18:1(9Z)) + L-Serine => Cytidine monophosphate + Hydrogen Ion + PS(19:iso/18:1(9Z)); catalyst: CDP-diacylglycerol--serine O-phosphatidyltransferase (pssA)
7. Acyl carrier protein (acpP) + LPA(18:1(9Z)/0:0) => Acyl carrier protein (acpP) + DG(19:1(9Z)/18:1(9Z)/0:0); catalyst: 1-acyl-sn-glycerol-3-phosphate acyltransferase (plsC)
8. Octadecenoyl-CoA (N-C18:1CoA) + Glycerol 3-phosphate => Coenzyme A + LPA(18:1(9Z)/0:0); catalyst: Glycerol-3-phosphate acyltransferase (plsB)
9. Hydrogen Ion + PS(17:0/17:0) => PE(17:0cycw7c/17:0cycw7c) + Carbon dioxide; catalyst: Phosphatidylserine decarboxylase proenzyme (psd)
10. Water + PGP(15:0cyclo/14:0(3-OH)) => PG(15:0cyclo/14:0(3-OH)) + Phosphate; catalyst: phosphatidylglycerophosphatase (pgpB, pgpA); EC 3.1.3.27
11. PE(17:0cycw7c/17:0cycw7c) + PG(15:0cyclo/14:0(3-OH)) => Ethanolamine + CL(15:0cyclo/17:0cycw7c/14:0/17:0cycw7c); catalyst: cardiolipin synthase c (clsC)

Linked pathways:
glycolysis and pyruvate dehydrogenase (SMP00807)

Proteins:
1-acyl-sn-glycerol-3-phosphate acyltransferase (plsC, P26647); Glycerol-3-phosphate dehydrogenase [NAD(P)+] (gpsA, P0A6S7); Phosphatidylglycerophosphatase A (pgpA, P18200); CDP-diacylglycerol--serine O-phosphatidyltransferase (pssA, P23830); Acyl carrier protein (acpP, P0A6A8); Glycerol-3-phosphate acyltransferase (plsB, P0A7A7); CDP-diacylglycerol--glycerol-3-phosphate 3-phosphatidyltransferase (pgsA, P0ABF8); cardiolipin synthase c (clsC, P75919); Phosphatidate cytidylyltransferase (cdsA, P0ABG1); Phosphatidylserine decarboxylase proenzyme (psd, P0A8K1); Phosphatidylglycerophosphatase B (pgpB, P0A924)

Metabolites:
CDP-DG(19:1(9Z)/18:1(9Z)); CL(15:0cyclo/17:0cycw7c/14:0/17:0cycw7c); Carbon dioxide; Coenzyme A; Cytidine monophosphate; Cytidine triphosphate; DG(19:1(9Z)/18:1(9Z)/0:0); Dihydroxyacetone phosphate; Ethanolamine; Glycerol 3-phosphate; Hydrogen Ion; L-Serine; LPA(18:1(9Z)/0:0); NADP; NADPH; Octadecenoyl-CoA (N-C18:1CoA); PE(17:0cycw7c/17:0cycw7c); PG(15:0cyclo/14:0(3-OH)); PGP(15:0cyclo/14:0(3-OH)); PGP(18:1(9Z)/18:1(9Z)); PS(17:0/17:0); PS(19:iso/18:1(9Z)); Phosphate; Pyrophosphate; Stearoyl-CoA; Water

References:
PMID 26443744, PMID 8041620, PMID 9278503, PMID 16738553, PMID 10074094, PMID 6251087, PMID 6997313, PMID 1557036, PMID 2995358, PMID 2002065, PMID 9205837, PMID 3042771, PMID 7610040, PMID 3003065, PMID 8195097, PMID 9097040, PMID 2846511, PMID 8940025